Model Exported from COBRA Toolbox (emilpaulitz/PCM): MetaCyc:salicylate biosynthesis I
Organism: an organism or community that the file does not name
4 reactions and 2 genes.

1. chorismate hydroxymutase, EC 5.4.4.2
   2 H+, proton + Chorismate + 2.85024 prot_Q9M9V6 -> Isochorismate  (chloroplast)
   Genes: At1g18870

2. chorismate hydroxymutase (reversible), EC 5.4.4.2
   Isochorismate + 9.62747 prot_Q9M9V6 -> 2 H+, proton + Chorismate  (chloroplast)
   Genes: At1g18870

3. chorismate hydroxymutase, EC 5.4.4.2
   2 H+, proton + Chorismate + 2.85887 prot_Q9S7H8 -> Isochorismate  (chloroplast)
   Genes: At1g74710

4. chorismate hydroxymutase (reversible), EC 5.4.4.2
   Isochorismate + 9.65664 prot_Q9S7H8 -> 2 H+, proton + Chorismate  (chloroplast)
   Genes: At1g74710

Genes: At1g18870, At1g74710